One subsystem of R_reduced_model_CF_ZeLa_P4_Bio145 (LewisLabUCSD/iCHO3K), a genome-scale metabolic model of an organism or community that the file does not name: 11 reactions and 6 genes.

1. 24R-Vitamin D-25-hydroxylase (D2)
   proton + o2 + nicotinamide adenine dinucleotide phosphate - reduced + 25-hydroxyvitamin d2 => h2o + nicotinamide adenine dinucleotide phosphate + 24r,25-dihyoxyvitamin d2  (mitochondrion)
   Genes: LOC100751280 or LOC100760414

2. 1-alpha-Vitamin D-24,25-hydroxylase (D2)
   proton + o2 + nicotinamide adenine dinucleotide phosphate - reduced + 24r,25-dihyoxyvitamin d2 => h2o + nicotinamide adenine dinucleotide phosphate + 1-alpha,24r,25-trihydroxyvitamin d2  (mitochondrion)
   Genes: LOC100751280 or LOC100760414

3. 1-alpha-Vitamin D-25-hydroxylase (D2)
   proton + o2 + nicotinamide adenine dinucleotide phosphate - reduced + 25-hydroxyvitamin d2 => h2o + nicotinamide adenine dinucleotide phosphate + 1-alpha,25-dihydroxyvitamin d2  (mitochondrion)
   Genes: LOC100751280 or LOC100760414

4. 1-alpha,24R,25-Vitamin D-hydroxylase (D2)
   proton + o2 + nicotinamide adenine dinucleotide phosphate - reduced + 1-alpha,25-dihydroxyvitamin d2 => h2o + nicotinamide adenine dinucleotide phosphate + 1-alpha,24r,25-trihydroxyvitamin d2  (mitochondrion)
   Genes: LOC100751280 or LOC100760414

5. Previtamin D3 formation
   cholesta-5,7-dien-3beta-ol <=> previtamin d3  (cytosol)

6. Vitamin D3 formation
   previtamin d3 <=> calciol; (+)-vitamin d3  (cytosol)

7. Vitamin D3 25-hydroxylase, EC 1.14.13.159
   proton + o2 + nicotinamide adenine dinucleotide phosphate - reduced + calciol; (+)-vitamin d3 => h2o + nicotinamide adenine dinucleotide phosphate + 25-hydroxyvitamin d3  (cytosol)
   Genes: LOC100772751

8. 1-alpha hydroxylation of 25-hydroxy vitamin D
   proton + o2 + nicotinamide adenine dinucleotide phosphate - reduced + 25-hydroxyvitamin d3 => h2o + nicotinamide adenine dinucleotide phosphate + 1-alpha,25-dihydroxyvitamin d3  (cytosol)
   Genes: LOC100751280 or LOC100760414

9. RE2240, EC 1.14.13.126
   proton + o2 + nicotinamide adenine dinucleotide phosphate - reduced + 25-hydroxyvitamin d3 => h2o + nicotinamide adenine dinucleotide phosphate + 24r,25-dihydroxyvitamin d3  (cytosol)

10. Vitamin D-25-hydroxylase (D3), EC 1.14.13.159
   proton + o2 + nicotinamide adenine dinucleotide phosphate - reduced + calciol; (+)-vitamin d3 => h2o + nicotinamide adenine dinucleotide phosphate + 25-hydroxyvitamin d3  (mitochondrion)
   Genes: LOC100751584 and Fdx1 and Fdxr

11. 24R-Vitamin D-25-hydroxylase (D3), EC 1.14.13.126
   proton + o2 + nicotinamide adenine dinucleotide phosphate - reduced + 25-hydroxyvitamin d3 => h2o + nicotinamide adenine dinucleotide phosphate + 24r,25-dihydroxyvitamin d3  (mitochondrion)
   Genes: LOC100751280 or LOC100760414

Subsystem: VITAMIN D METABOLISM